Folate metabolism in Escherichia coli 2788150
Subsystem of AGORA2 Escherichia coli 2788150, a genome-scale metabolic model of Escherichia coli 2788150, version 2.01. It holds 29 reactions and 34 genes.

1. 4-amino-4-deoxychorismate synthase, EC 2.6.1.85
   chorismate + L-glutamine -> 4-amino-4-deoxychorismate + L-glutamate  (cytosol)
   Genes: 1116017.3.1958_22.peg or 1116017.3.3612_21.peg
   MetaNetX MNXR30623

2. 4-aminobenzoate synthase, EC 4.1.3.38
   4-amino-4-deoxychorismate -> 4-Aminobenzoate + H+ + Pyruvate  (cytosol)
   Genes: 1116017.3.1176.peg
   MetaNetX MNXR467

3. dihydropteroate synthase, EC 2.5.1.15
   2-Amino-4-hydroxy-6-hydroxymethyl-7,8-dihydropteridine + 4-Aminobenzoate -> Dihydropteroate + H2O  (cytosol)
   Genes: (WP_001469378.1 or EC2788150_RS08705) or WP_000445253.1
   MetaNetX MNXR1587

4. dihydrofolate synthase, EC 6.3.2.12
   ATP + Dihydropteroate + L-glutamate -> ADP + 7,8-Dihydrofolate + H+ + phosphate  (cytosol)
   Genes: 1116017.3.2503_11_19.peg
   MetaNetX MNXR32670

5. dihydrofolate reductase, EC 1.5.1.3
   7,8-Dihydrofolate + NADP+ <-> Folate + NADPH  (cytosol)
   Genes: EC2788150_RS16750 or (WP_001721027.1 or EC2788150_RS24555)
   MetaNetX MNXR2269

6. Dihydrofolate Reductase, EC 1.5.1.3
   7,8-Dihydrofolate + H+ + NADPH <-> NADP+ + 5,6,7,8-Tetrahydrofolate  (cytosol)
   Genes: 1116017.3.43_12.peg
   Rhea 15012; KEGG R00939; MetaNetX MNXR97401

7. 5-Formyltetrahydrofolate:L-glutamate N-formiminotransferase
   5-formyltetrahydrofolate(2-) + L-glutamate <-> H+ + N-Formyl-L-glutamate + 5,6,7,8-Tetrahydrofolate  (cytosol)
   Genes: EC2788150_RS30150 or WP_000004454.1 or EC2788150_RS01170

8. TetrahydrofolateL-glutamate gamma-ligase (ADP-forming), EC 6.3.2.17
   ATP + L-glutamate + 5,6,7,8-Tetrahydrofolate -> ADP + H+ + phosphate + Tetrahydrofolyl-[Glu](2)  (cytosol)
   Genes: 1116017.3.2503_11_19.peg
   MetaNetX MNXR82872

9. Glutamate formiminotransferase (EC 2.1.2.5) @ Glutamate formyltransferase
   5-Formiminotetrahydrofolate + L-glutamate <-> N-Formimidoyl-L-glutamate + H+ + 5,6,7,8-Tetrahydrofolate  (cytosol)
   Genes: EC2788150_RS01170 or WP_000004454.1 or EC2788150_RS30150
   MetaNetX MNXR32839

10. Glycine Cleavage System, EC 2.1.2.10
   Glycine + NAD+ + 5,6,7,8-Tetrahydrofolate -> CO2 + 5,10-Methylenetetrahydrofolate + NADH + Ammonium  (cytosol)
   Genes: WP_001465507.1 or WP_000173474.1 or EC2788150_RS12375
   MetaNetX MNXR83036

11. methylenetetrahydrofolate reductase NADPH2, EC 1.5.1.20
   5-Methyltetrahydrofolate + NADP+ <-> 2 H+ + 5,10-Methylenetetrahydrofolate + NADPH  (cytosol)
   Genes: WP_001722021.1 or EC2788150_RS04900
   MetaNetX MNXR3645

12. Methylenetetrahydrofolate Dehydrogenase (NADP), EC 1.5.1.5
   5,10-Methylenetetrahydrofolate + NADP+ <-> 5,10-Methenyltetrahydrofolate + NADPH  (cytosol)
   Genes: EC2788150_RS22080 and EC2788150_RS22080
   Rhea 22815; KEGG R01220; MetaNetX MNXR101749

13. aminomethyltransferase
   5-formyltetrahydrofolate(2-) + H+ <-> H2O + 5,10-Methenyltetrahydrofolate  (cytosol)
   Genes: WP_000173474.1 or EC2788150_RS12375 or WP_001465507.1
   MetaNetX MNXR2272

14. Methenyltetrahydrofolate Cyclohydrolase, EC 3.5.4.9
   H2O + 5,10-Methenyltetrahydrofolate <-> 10-Formyltetrahydrofolate + H+  (cytosol)
   Genes: EC2788150_RS22080 and EC2788150_RS22080
   Rhea 23703; KEGG R01655; MetaNetX MNXR101748

15. Folylpolyglutamate Synthetase (10Fthf), EC 6.3.2.17
   10-Formyltetrahydrofolate + ATP + 4 L-glutamate -> 10-formyltetrahydrofolate-[Glu](5) + ADP + 3 H2O + H+ + phosphate  (cytosol)
   Genes: EC2788150_RS13175 and EC2788150_RS13175
   MetaNetX MNXR81305

16. formyltetrahydrofolate deformylase, EC 3.5.1.10
   10-Formyltetrahydrofolate + H2O -> Formate + H+ + 5,6,7,8-Tetrahydrofolate  (cytosol)
   Genes: EC2788150_RS18395 or WP_000555849.1
   MetaNetX MNXR2317

17. rxn03005
   N2-Formyl-N1-(5-phospho-D-ribosyl)glycinamide + 2 H+ + 5,6,7,8-Tetrahydrofolate <-> N1-(5-Phospho-D-ribosyl)glycinamide + H2O + 5,10-Methenyltetrahydrofolate  (cytosol)
   Genes: WP_000173474.1 or EC2788150_RS12375 or WP_001465507.1

18. dihydropteroate synthase, EC 2.5.1.15
   2-Amino-4-hydroxy-6-hydroxymethyl-7,8-dihydropteridine diphosphate + 4-Aminobenzoate -> Dihydropteroate + Diphosphate  (cytosol)
   Genes: 1116017.3.3485.peg
   MetaNetX MNXR69004

19. alkaline phosphatase (Dihydroneopterin), EC 3.1.3.1
   7,8-dihydroneopterin 3-triphosphate(4-) + 3 H2O -> Dihydroneopterin + 2 H+ + 3 phosphate  (cytosol)
   Genes: WP_000814412.1 or EC2788150_RS22780
   MetaNetX MNXR603

20. dihydroneopterin aldolase, EC 4.1.2.25
   Dihydroneopterin -> 2-Amino-4-hydroxy-6-hydroxymethyl-7,8-dihydropteridine + glycolaldehyde  (cytosol)
   Genes: 1116017.3.3356_7.peg
   MetaNetX MNXR1567

21. 2-amino-4-hydroxy-6-hydroxymethyldihydropteridine diphosphokinase, EC 2.7.6.3
   2-Amino-4-hydroxy-6-hydroxymethyl-7,8-dihydropteridine + ATP -> 2-Amino-4-hydroxy-6-hydroxymethyl-7,8-dihydropteridine diphosphate + AMP + H+  (cytosol)
   Genes: 1116017.3.143.peg
   MetaNetX MNXR55638

22. Meso-diaminopimelate D-dehydrogenase, EC 1.4.1.16
   meso-2,6-Diaminoheptanedioate + H2O + NADP+ <-> H+ + L-2-Amino-6-oxopimelate + NADPH + Ammonium  (cytosol)
   Genes: 1116017.3.3004.peg
   MetaNetX MNXR93769

23. Dihydroneopterin triphosphate pyrophosphatase, EC 3.6.1.-
   7,8-dihydroneopterin 3-triphosphate(4-) + H2O -> Dihydroneopterin monophosphate + H+ + Diphosphate  (cytosol)
   MetaNetX MNXR1717

24. Dihydroneopterin monophosphate dephosphorylase, EC 3.6.1.-
   Dihydroneopterin monophosphate + H2O -> Dihydroneopterin + phosphate  (cytosol)
   MetaNetX MNXR1716

25. 5-Formethyltetrahydrofolate Cyclo-Ligase, EC 6.3.3.2
   5-formyltetrahydrofolate(2-) + ATP -> ADP + 5,10-Methenyltetrahydrofolate + phosphate  (cytosol)
   Genes: EC2788150_RS10470 or WP_000192748.1
   Rhea 10491; KEGG R02301; MetaNetX MNXR99668

26. GTP 7, 8-8, 9-Dihydrolase, EC 3.5.4.16
   GTP + H2O -> Formamidopyrimidine nucleoside triphosphate  (cytosol)
   Genes: EC2788150_RS13915 or (WP_001065694.1 or EC2788150_RS06275)
   MetaNetX MNXR2834

27. Formamidopyrimidine Nucleoside Triphosphate 7, 8-8, 9-Dihydrolase, EC 3.5.4.16
   Formamidopyrimidine nucleoside triphosphate + H2O -> 2,5-Diaminopyrimidine nucleoside triphosphate + Formate + H+  (cytosol)
   Genes: EC2788150_RS13915 or (WP_001065694.1 or EC2788150_RS06275)
   MetaNetX MNXR85297

28. GTP 7, 8-8, 9-Dihydrolase, EC 3.5.4.16
   2,5-Diaminopyrimidine nucleoside triphosphate -> 2,5-Diamino-6-(5-triphosphoryl-3,4-trihydroxy-2-oxopentyl)- amino-4-oxopyrimidine  (cytosol)
   Genes: EC2788150_RS13915 or (WP_001065694.1 or EC2788150_RS06275)
   MetaNetX MNXR74388

29. 2-Amino-4-Hydroxy-6- (Erythro-1, 2, 3-Trihydroxypropyl) Dihydropteridine Triphosphate 7, 8-8, 9-Dihydrolase, EC 3.5.4.16
   7,8-dihydroneopterin 3-triphosphate(4-) + H2O -> 2,5-Diamino-6-(5-triphosphoryl-3,4-trihydroxy-2-oxopentyl)- amino-4-oxopyrimidine  (cytosol)
   Genes: EC2788150_RS13915 or (WP_001065694.1 or EC2788150_RS06275)
   MetaNetX MNXR74304

Genes: EC2788150_RS30150, WP_000004454.1, EC2788150_RS01170, 1116017.3.1176.peg, 1116017.3.1958_22.peg, 1116017.3.3612_21.peg, WP_000814412.1, EC2788150_RS22780, 1116017.3.3004.peg, EC2788150_RS16750, WP_001721027.1, EC2788150_RS24555, 1116017.3.43_12.peg, 1116017.3.2503_11_19.peg, 1116017.3.3356_7.peg, WP_001469378.1, EC2788150_RS08705, WP_000445253.1, 1116017.3.3485.peg, WP_000173474.1, EC2788150_RS12375, WP_001465507.1, EC2788150_RS13175, EC2788150_RS10470, WP_000192748.1, EC2788150_RS18395, WP_000555849.1, 1116017.3.143.peg, WP_001722021.1, EC2788150_RS04900, EC2788150_RS22080, EC2788150_RS13915, WP_001065694.1, EC2788150_RS06275